catechol degradation to beta-ketoadipate in Escherichia coli str. K-12 substr. MG1655
Subsystem of results_no_weight_file (opencobra/cobratoolbox), a genome-scale metabolic model of Escherichia coli str. K-12 substr. MG1655. It holds 6 reactions.
The model file names no subsystems; reactions are grouped by the subsystem or pathway that their identifiers have in BiGG, VMH, KEGG or MetaCyc, so a group may be only a fragment of its pathway.

reaction | equation | compartment | EC | gene rule | PMID
R03959: 2,5-Dihydro-5-oxofuran-2-acetate lyase (decyclizing) | Muconolactone ⇌ cis,cis-Muconate | cytosol | - | - | -
R04260: 2-Oxo-2,5-dihydrofuran-5-acetate delta3-delat2-isomerase | Muconolactone ⇌ 3-oxoadipate-enol-lactone | cytosol | - | - | -
R03959_e: 2,5-Dihydro-5-oxofuran-2-acetate lyase (decyclizing) | Muconolactone ⇌ cis,cis-Muconate | extracellular space | - | - | -
R04260_e: 2-Oxo-2,5-dihydrofuran-5-acetate delta3-delat2-isomerase | Muconolactone ⇌ 3-oxoadipate-enol-lactone | extracellular space | - | - | -
R03959_p: 2,5-Dihydro-5-oxofuran-2-acetate lyase (decyclizing) | Muconolactone ⇌ cis,cis-Muconate | periplasm | - | - | -
R04260_p: 2-Oxo-2,5-dihydrofuran-5-acetate delta3-delat2-isomerase | Muconolactone ⇌ 3-oxoadipate-enol-lactone | periplasm | - | - | -